Pathway: Metabolic pathways - Endosymbiont of unidentified scaly snail isolate Monju (part 4 of 6)
KEGG pathway enm01100
Organism: Endosymbiont of unidentified scaly snail isolate Monju (Prokaryotes > Bacteria > other Gammaproteobacteria > unclassified Gammaproteobacteria)
Genes are placed on KEGG's reference pathway by orthology. The organism may not use every step.

Ubiquinone biosynthesis, O2-independent, prokaryotes, chorismate (+ polyprenyl-PP) => ubiquinol (module M00989, partly present)
Step 8: 5-Methoxy-2-methyl-3-(all-trans-polyprenyl)benzene-1,4-diol <=> 3-Demethylubiquinol. 5-Methoxy-2-methyl-3-(all-trans-polyprenyl)benzene-1,4-diol + Prephenate + Acceptor <=> 3-Demethylubiquinol + Phenylpyruvate + CO2 + Reduced acceptor (R13441, EC 1.97.1.15). Catalysed by 2-(all-trans-polyprenyl)phenol 6-hydroxylase (prephenate) UbiU: EBS_0367.
Step 9: 3-Demethylubiquinol <=> Ubiquinol. Reaction R12657 (ubiG), as in step 9 of module M00117.

Methionine biosynthesis, aspartate => homoserine => methionine (module M00017, partly present)
Step 1: L-Aspartate <=> 4-Phospho-L-aspartate. Reaction R00480 (lysC), as in step 1 of module M00016.
Step 2: 4-Phospho-L-aspartate <=> L-Aspartate 4-semialdehyde. Reaction R02291 (asd), as in step 2 of module M00016.
Step 3: L-Aspartate 4-semialdehyde <=> L-Homoserine. L-Homoserine + NAD+ <=> L-Aspartate 4-semialdehyde + NADH + H+ (R01773, EC 1.1.1.3). Catalysed by homoserine dehydrogenase: hom (EBS_1598). Alternatively: L-Homoserine + NADP+ <=> L-Aspartate 4-semialdehyde + NADPH + H+ (R01775, EC 1.1.1.3). Catalysed by homoserine dehydrogenase: hom.
Step 4: L-Homoserine <=> O-Succinyl-L-homoserine. Succinyl-CoA + L-Homoserine <=> CoA + O-Succinyl-L-homoserine (R01777, EC 2.3.1.46). Catalysed by homoserine O-succinyltransferase/O-acetyltransferase: metA (EBS_0941).
Step 5: O-Succinyl-L-homoserine <=> L-Cystathionine. Reaction R03260. No gene is listed for this step.
Step 6: From the product of step 3: L-Homoserine <=> O-Phospho-L-homoserine. Reaction R01771. No gene is listed for this step.
Step 7: O-Phospho-L-homoserine <=> L-Cystathionine. Reaction R13363. No gene is listed for this step.
Step 8: L-Cystathionine <=> L-Homocysteine. Reaction R01286. No gene is listed for this step.
Step 9: L-Homocysteine <=> L-Methionine. 5-Methyltetrahydrofolate + L-Homocysteine <=> Tetrahydrofolate + L-Methionine (R00946, EC 2.1.1.13). Catalysed by 5-methyltetrahydrofolate--homocysteine methyltransferase: metH (EBS_0380). Alternatively: 5-Methyltetrahydropteroyltri-L-glutamate + L-Homocysteine <=> Tetrahydropteroyltri-L-glutamate + L-Methionine (R04405, EC 2.1.1.14). Catalysed by 5-methyltetrahydropteroyltriglutamate--homocysteine methyltransferase: metE (EBS_2154).

PreQ1 biosynthesis, GTP => 7-Aminomethyl-7-deazaguanine (module M00988, partly present)
Step 1: GTP <=> Formamidopyrimidine nucleoside triphosphate. Reaction R00428 (EBS_1618), as in step 1 of module M00126.
Step 2: Formamidopyrimidine nucleoside triphosphate <=> 2,5-Diaminopyrimidine nucleoside triphosphate. Reaction R05046 (EBS_1618), as in step 2 of module M00126.
Step 3: 2,5-Diaminopyrimidine nucleoside triphosphate <=> 2,5-Diamino-6-(5'-triphosphoryl-3',4'-trihydroxy-2'-oxopentyl)-amino-4-oxopyrimidine. Reaction R05048 (EBS_1618), as in step 3 of module M00126.
Step 4: 2,5-Diamino-6-(5'-triphosphoryl-3',4'-trihydroxy-2'-oxopentyl)-amino-4-oxopyrimidine <=> 7,8-Dihydroneopterin 3'-triphosphate. Reaction R04639 (EBS_1618), as in step 4 of module M00126.
Step 5: 7,8-Dihydroneopterin 3'-triphosphate <=> 6-Carboxy-5,6,7,8-tetrahydropterin. Reaction R09959. No gene is listed for this step.
Step 6: 6-Carboxy-5,6,7,8-tetrahydropterin <=> 7-Carboxy-7-carbaguanine. 6-Carboxy-5,6,7,8-tetrahydropterin <=> 7-Carboxy-7-carbaguanine + Ammonia (R10002, EC 4.3.99.3). Catalysed by 7-carboxy-7-deazaguanine synthase: queE (EBS_1656).
Step 7: 7-Carboxy-7-carbaguanine <=> 7-Cyano-7-carbaguanine. 2 ATP + Ammonia + 7-Carboxy-7-carbaguanine <=> 2 AMP + 2 Diphosphate + 7-Cyano-7-carbaguanine (R09978, EC 6.3.4.20). Catalysed by 7-cyano-7-deazaguanine synthase: queC (EBS_1655).
Step 8: 7-Cyano-7-carbaguanine <=> 7-Aminomethyl-7-carbaguanine. 7-Aminomethyl-7-carbaguanine + 2 NADP+ <=> 7-Cyano-7-carbaguanine + 2 NADPH + 2 H+ (R07605, EC 1.7.1.13). Catalysed by 7-cyano-7-deazaguanine reductase: queF (EBS_1592).

De novo pyrimidine biosynthesis, glutamine (+ PRPP) => UMP (module M00051, partly present)
Step 1: L-Glutamine <=> Carbamoyl phosphate. 2 ATP + L-Glutamine + HCO3- + H2O <=> 2 ADP + Orthophosphate + L-Glutamate + Carbamoyl phosphate (R00575, EC 6.3.5.5). Catalysed by carbamoyl-phosphate synthase large subunit: EBS_1513; carbamoyl-phosphate synthase small subunit: carA (EBS_1514).
Step 2: Carbamoyl phosphate <=> N-Carbamoyl-L-aspartate. Carbamoyl phosphate + L-Aspartate <=> Orthophosphate + N-Carbamoyl-L-aspartate (R01397, EC 2.1.3.2). Catalysed by aspartate carbamoyltransferase catalytic subunit: pyrB (EBS_1906).
Step 3: N-Carbamoyl-L-aspartate <=> (S)-Dihydroorotate. (S)-Dihydroorotate + H2O <=> N-Carbamoyl-L-aspartate (R01993, EC 3.5.2.3). Catalysed by dihydroorotase: EBS_1802, EBS_1907.
Step 4: (S)-Dihydroorotate <=> Orotate. (S)-Dihydroorotate + NAD+ <=> Orotate + H+ + NADH (R01869, EC 1.3.1.14). Catalysed by dihydroorotate dehydrogenase electron transfer subunit: pyrDII (EBS_0309); dihydroorotate dehydrogenase (NAD+) catalytic subunit: pyrD (EBS_0029).
Step 5: Orotate + 5-Phospho-alpha-D-ribose 1-diphosphate <=> Orotidine 5'-phosphate. Orotidine 5'-phosphate + Diphosphate <=> Orotate + 5-Phospho-alpha-D-ribose 1-diphosphate (R01870, EC 2.4.2.10). Catalysed by orotate phosphoribosyltransferase: pyrE (EBS_0297).
Step 6: Orotidine 5'-phosphate <=> UMP. Orotidine 5'-phosphate <=> UMP + CO2 (R00965, EC 4.1.1.23). Catalysed by orotidine-5'-phosphate decarboxylase: pyrF (EBS_1085).

Thiamine biosynthesis, prokaryotes, AIR (+ DXP/glycine) => TMP/TPP (module M00895, partly present)
Step 1: Sulfur-carrier protein <=> Adenylyl-[sulfur-carrier protein]. Reaction R07459. No gene is listed for this step.
Step 2: Adenylyl-[sulfur-carrier protein] <=> Thiocarboxy-[sulfur-carrier protein]. Reaction R07461. No gene is listed for this step.
Step 3: New starting compound: Glycine <=> Iminoglycine. Glycine + Oxygen <=> Iminoglycine + Hydrogen peroxide (R07463, EC 1.4.3.19). Catalysed by glycine oxidase: thiO (EBS_1800).
Step 4: 1-Deoxy-D-xylulose 5-phosphate + Iminoglycine + Thiocarboxy-[sulfur-carrier protein] <=> 2-[(2R,5Z)-2-Carboxy-4-methylthiazol-5(2H)-ylidene]ethyl phosphate. 1-Deoxy-D-xylulose 5-phosphate + Iminoglycine + Thiocarboxy-[sulfur-carrier protein] <=> 2-[(2R,5Z)-2-Carboxy-4-methylthiazol-5(2H)-ylidene]ethyl phosphate + Sulfur-carrier protein + 2 H2O (R10247, EC 2.8.1.10). Catalysed by thiazole synthase: thiG (EBS_2176).
Step 5: 2-[(2R,5Z)-2-Carboxy-4-methylthiazol-5(2H)-ylidene]ethyl phosphate <=> 2-(2-Carboxy-4-methylthiazol-5-yl)ethyl phosphate. Reaction R09977. No gene is listed for this step.
Step 6: New starting compound: Aminoimidazole ribotide <=> 4-Amino-2-methyl-5-(phosphooxymethyl)pyrimidine. Aminoimidazole ribotide + S-Adenosyl-L-methionine <=> 4-Amino-2-methyl-5-(phosphooxymethyl)pyrimidine + 5'-Deoxyadenosine + L-Methionine + Formate + CO (R03472, EC 4.1.99.17). Catalysed by phosphomethylpyrimidine synthase: thiC (EBS_1929).
Step 7: 4-Amino-2-methyl-5-(phosphooxymethyl)pyrimidine <=> 4-Amino-5-hydroxymethyl-2-methylpyrimidine diphosphate. ATP + 4-Amino-2-methyl-5-(phosphooxymethyl)pyrimidine <=> ADP + 4-Amino-5-hydroxymethyl-2-methylpyrimidine diphosphate (R04509, EC 2.7.4.7). Catalysed by hydroxymethylpyrimidine/phosphomethylpyrimidine kinase: thiD (EBS_2048).
Step 8: 4-Amino-5-hydroxymethyl-2-methylpyrimidine diphosphate + 2-(2-Carboxy-4-methylthiazol-5-yl)ethyl phosphate <=> Thiamin monophosphate. 4-Amino-5-hydroxymethyl-2-methylpyrimidine diphosphate + 2-(2-Carboxy-4-methylthiazol-5-yl)ethyl phosphate <=> Thiamin monophosphate + Diphosphate + CO2 (R10712, EC 2.5.1.3). Catalysed by thiamine-phosphate pyrophosphorylase: thiE (EBS_2049).
Step 9: Thiamin monophosphate <=> Thiamin diphosphate. ATP + Thiamin monophosphate <=> ADP + Thiamin diphosphate (R00617, EC 2.7.4.16). Catalysed by thiamine-monophosphate kinase: thiL (EBS_1621).

Menaquinone biosynthesis, chorismate (+ polyprenyl-PP) => menaquinol (module M00116, partly present)
Step 1: Chorismate <=> Isochorismate. Reaction R01717. No gene is listed for this step.
Step 2: Isochorismate <=> 2-Succinyl-5-enolpyruvyl-6-hydroxy-3-cyclohexene-1-carboxylate. Reaction R08165. No gene is listed for this step.
Step 3: 2-Succinyl-5-enolpyruvyl-6-hydroxy-3-cyclohexene-1-carboxylate <=> (1R,6R)-6-Hydroxy-2-succinylcyclohexa-2,4-diene-1-carboxylate. Reaction R08166. No gene is listed for this step.
Step 4: (1R,6R)-6-Hydroxy-2-succinylcyclohexa-2,4-diene-1-carboxylate <=> 2-Succinylbenzoate. 2-Succinylbenzoate + H2O <=> (1R,6R)-6-Hydroxy-2-succinylcyclohexa-2,4-diene-1-carboxylate (R04031, EC 4.2.1.113). Catalysed by o-succinylbenzoate synthase: menC (EBS_0637).
Step 5: 2-Succinylbenzoate <=> 2-Succinylbenzoyl-CoA. ATP + 2-Succinylbenzoate + CoA <=> AMP + Diphosphate + 2-Succinylbenzoyl-CoA (R04030, EC 6.2.1.26). Catalysed by o-succinylbenzoate---CoA ligase: menE (EBS_0635).
Step 6: 2-Succinylbenzoyl-CoA <=> 1,4-Dihydroxy-2-naphthoyl-CoA. 2-Succinylbenzoyl-CoA <=> 1,4-Dihydroxy-2-naphthoyl-CoA + H2O (R07263, EC 4.1.3.36). Catalysed by naphthoate synthase: menB (EBS_0641).
Step 7: 1,4-Dihydroxy-2-naphthoyl-CoA <=> 1,4-Dihydroxy-2-naphthoate. Reaction R07262. No gene is listed for this step.
Step 8: 1,4-Dihydroxy-2-naphthoate + all-trans-Polyprenyl diphosphate <=> Demethylmenaquinol. all-trans-Polyprenyl diphosphate + 1,4-Dihydroxy-2-naphthoate <=> Demethylmenaquinol + Diphosphate + CO2 (R10757, EC 2.5.1.74). Catalysed by 1,4-dihydroxy-2-naphthoate polyprenyltransferase: menA (EBS_0642).
Step 9: Demethylmenaquinol <=> Menaquinol. Demethylmenaquinol + S-Adenosyl-L-methionine <=> Menaquinol + S-Adenosyl-L-homocysteine (R09736, EC 2.1.1.163). Catalysed by demethylmenaquinone methyltransferase / 2-methoxy-6-polyprenyl-1,4-benzoquinol methylase: ubiE.

Pyridoxal phosphate biosynthesis, erythrose-4P => pyridoxal-P (module M00124, partly present)
Step 1: D-Erythrose 4-phosphate <=> 4-Phospho-D-erythronate. Reaction R01825. No gene is listed for this step.
Step 2: 4-Phospho-D-erythronate <=> 2-Oxo-3-hydroxy-4-phosphobutanoate. Reaction R04210. No gene is listed for this step.
Step 3: 2-Oxo-3-hydroxy-4-phosphobutanoate <=> O-Phospho-4-hydroxy-L-threonine. O-Phospho-4-hydroxy-L-threonine + 2-Oxoglutarate <=> 2-Oxo-3-hydroxy-4-phosphobutanoate + L-Glutamate (R05085, EC 2.6.1.52). Catalysed by phosphoserine aminotransferase: serC.
Step 4: O-Phospho-4-hydroxy-L-threonine <=> 2-Amino-3-oxo-4-phosphonooxybutyrate. O-Phospho-4-hydroxy-L-threonine + NAD+ <=> 2-Amino-3-oxo-4-phosphonooxybutyrate + NADH + H+ (R05681, EC 1.1.1.262). Catalysed by 4-hydroxythreonine-4-phosphate dehydrogenase: pdxA (EBS_0359).
Step 5: 2-Amino-3-oxo-4-phosphonooxybutyrate <=> 3-Amino-2-oxopropyl phosphate. 2-Amino-3-oxo-4-phosphonooxybutyrate <=> 3-Amino-2-oxopropyl phosphate + CO2 (R07406, EC 1.1.1.262). Catalysed by 4-hydroxythreonine-4-phosphate dehydrogenase: pdxA.
Step 6: 3-Amino-2-oxopropyl phosphate <=> Pyridoxine phosphate. 3-Amino-2-oxopropyl phosphate + 1-Deoxy-D-xylulose 5-phosphate <=> Pyridoxine phosphate + Orthophosphate + 2 H2O (R05838, EC 2.6.99.2). Catalysed by pyridoxine 5-phosphate synthase: pdxJ (EBS_1177).
Step 7: Pyridoxine phosphate <=> Pyridoxal phosphate. Pyridoxine phosphate + Oxygen <=> Hydrogen peroxide + Pyridoxal phosphate (R00278, EC 1.4.3.5). Catalysed by pyridoxamine 5'-phosphate oxidase: EBS_1451.

Adenine ribonucleotide degradation, AMP => Urate (module M00958, partly present)
Step 1: AMP <=> IMP. Reaction R00181. No gene is listed for this step.
Step 2: IMP <=> Inosine. IMP + H2O <=> Inosine + Orthophosphate (R01126, EC 3.1.3.5, 3.1.3.-). Catalysed by 5'/3'-nucleotidase: surE (EBS_1262); GMP/IMP 5'-nucleotidase: EBS_2285.
Step 3: From the substrate of step 1: AMP <=> Adenosine. AMP + H2O <=> Adenosine + Orthophosphate (R00183, EC 3.1.3.5). Catalysed by 5'/3'-nucleotidase: surE.
Step 4: Adenosine <=> Inosine. Adenosine + H2O <=> Inosine + Ammonia (R01560, EC 3.5.4.4). Catalysed by purine-nucleoside/S-methyl-5'-thioadenosine phosphorylase / adenosine deaminase: yfiH (EBS_0456).
Step 5: Inosine <=> Hypoxanthine. Inosine + Orthophosphate <=> Hypoxanthine + alpha-D-Ribose 1-phosphate (R01863, EC 2.4.2.1). Catalysed by purine-nucleoside/S-methyl-5'-thioadenosine phosphorylase / adenosine deaminase: yfiH.
Step 6: Hypoxanthine <=> Xanthine. Reaction R01768 or R01769. No gene is listed for this step.
Step 7: Xanthine <=> Urate. Reaction R02103 or R02107. No gene is listed for this step.

Tyrosine biosynthesis, chorismate => HPP => tyrosine (module M00025, partly present)
Step 1: Chorismate <=> Prephenate (R01715, EC 5.4.99.5). Catalysed by chorismate mutase / prephenate dehydratase: pheA1 (EBS_1051).
Step 2: Prephenate <=> 3-(4-Hydroxyphenyl)pyruvate. Prephenate + NAD+ <=> 3-(4-Hydroxyphenyl)pyruvate + CO2 + NADH + H+ (R01728, EC 1.3.1.12). Catalysed by prephenate dehydrogenase: EBS_1053.
Step 3: 3-(4-Hydroxyphenyl)pyruvate <=> L-Tyrosine. L-Tyrosine + 2-Oxoglutarate <=> 3-(4-Hydroxyphenyl)pyruvate + L-Glutamate (R00734, EC 2.6.1.1, 2.6.1.9). Catalysed by aspartate aminotransferase: aspB (EBS_1135); histidinol-phosphate aminotransferase: EBS_1052, EBS_2188.

Polyamine biosynthesis, arginine => agmatine => putrescine => spermidine (module M00133, partly present)
Step 1: L-Arginine <=> Agmatine. L-Arginine <=> Agmatine + CO2 (R00566, EC 4.1.1.19). Catalysed by arginine decarboxylase: speA (EBS_2152).
Step 2: Agmatine <=> Putrescine. Reaction R01157. No gene is listed for this step.
Step 3: New starting compound: S-Adenosyl-L-methionine <=> S-Adenosylmethioninamine. S-Adenosyl-L-methionine + H+ <=> S-Adenosylmethioninamine + CO2 (R00178, EC 4.1.1.50). Catalysed by S-adenosylmethionine decarboxylase: speD (EBS_0353).
Step 4: S-Adenosylmethioninamine + Putrescine <=> Spermidine. S-Adenosylmethioninamine + Putrescine <=> 5'-Methylthioadenosine + Spermidine (R01920, EC 2.5.1.16). Catalysed by spermidine synthase: EBS_0672, speE (EBS_2158).

C1-unit interconversion, prokaryotes (module M00140, partly present)
Step 1: Tetrahydrofolate <=> 5,10-Methylenetetrahydrofolate. Reaction R00945 (glyA), as in step 6 of module M00532.
Step 2: 5,10-Methylenetetrahydrofolate <=> 5,10-Methenyltetrahydrofolate. 5,10-Methylenetetrahydrofolate + NADP+ <=> 5,10-Methenyltetrahydrofolate + NADPH (R01220, EC 1.5.1.5). Catalysed by methylenetetrahydrofolate dehydrogenase (NADP+) / methenyltetrahydrofolate cyclohydrolase: folD (EBS_0763).
Step 3: 5,10-Methenyltetrahydrofolate <=> 10-Formyltetrahydrofolate. 5,10-Methenyltetrahydrofolate + H2O <=> 10-Formyltetrahydrofolate + H+ (R01655, EC 3.5.4.9). Catalysed by methylenetetrahydrofolate dehydrogenase (NADP+) / methenyltetrahydrofolate cyclohydrolase: folD.
Step 4: 10-Formyltetrahydrofolate <=> Tetrahydrofolate. Reaction R00943. No gene is listed for this step.

Pantothenate biosynthesis, valine/L-aspartate => pantothenate (module M00119, partly present)
Step 1: L-Valine <=> 3-Methyl-2-oxobutanoic acid. Reaction R01214 (EBS_1057, EBS_1955), as in step 5 of module M00019.
Step 2: 3-Methyl-2-oxobutanoic acid <=> 2-Dehydropantoate. 5,10-Methylenetetrahydrofolate + 3-Methyl-2-oxobutanoic acid + H2O <=> Tetrahydrofolate + 2-Dehydropantoate (R01226, EC 2.1.2.11). Catalysed by 3-methyl-2-oxobutanoate hydroxymethyltransferase: panB (EBS_1435).
Step 3: 2-Dehydropantoate <=> (R)-Pantoate. Reaction R02472. No gene is listed for this step.
Step 4: New starting compound: L-Aspartate <=> beta-Alanine. Reaction R00489. No gene is listed for this step.
Step 5: (R)-Pantoate + beta-Alanine <=> Pantothenate. ATP + (R)-Pantoate + beta-Alanine <=> AMP + Diphosphate + Pantothenate (R02473, EC 6.3.2.1). Catalysed by pantoate--beta-alanine ligase: panC (EBS_1434).

Isoleucine biosynthesis, pyruvate => 2-oxobutanoate (module M00535, partly present)
Step 1: Pyruvate <=> (R)-2-Methylmalate. Reaction R07399. No gene is listed for this step.
Step 2: (R)-2-Methylmalate <=> 2-Methylmaleate. (R)-2-Methylmalate <=> 2-Methylmaleate + H2O (R03896, EC 4.2.1.35). Catalysed by 3-isopropylmalate/(R)-2-methylmalate dehydratase large subunit: leuC; 3-isopropylmalate/(R)-2-methylmalate dehydratase small subunit: leuD.
Step 3: 2-Methylmaleate <=> D-erythro-3-Methylmalate. 2-Methylmaleate + H2O <=> D-erythro-3-Methylmalate (R03898, EC 4.2.1.35). Catalysed by 3-isopropylmalate/(R)-2-methylmalate dehydratase large subunit: leuC; 3-isopropylmalate/(R)-2-methylmalate dehydratase small subunit: leuD.
Step 4: D-erythro-3-Methylmalate <=> 2-Oxobutanoate. 2-Oxobutanoate + CO2 + NADH + H+ <=> D-erythro-3-Methylmalate + NAD+ (R00994, EC 1.1.1.85). Catalysed by 3-isopropylmalate dehydrogenase: leuB.

Thiamine salvage pathway, HMP/HET => TMP (module M00899, partly present)
Step 1: 5-(2-Hydroxyethyl)-4-methylthiazole <=> 4-Methyl-5-(2-phosphooxyethyl)thiazole. Reaction R04448. No gene is listed for this step.
Step 2: New starting compound: 4-Amino-5-hydroxymethyl-2-methylpyrimidine <=> 4-Amino-2-methyl-5-(phosphooxymethyl)pyrimidine. ATP + 4-Amino-5-hydroxymethyl-2-methylpyrimidine <=> ADP + 4-Amino-2-methyl-5-(phosphooxymethyl)pyrimidine (R03471, EC 2.7.1.49). Catalysed by hydroxymethylpyrimidine/phosphomethylpyrimidine kinase: thiD.
Step 3: 4-Amino-2-methyl-5-(phosphooxymethyl)pyrimidine <=> 4-Amino-5-hydroxymethyl-2-methylpyrimidine diphosphate. Reaction R04509 (thiD), as in step 7 of module M00895.
Step 4: 4-Amino-5-hydroxymethyl-2-methylpyrimidine diphosphate + 4-Methyl-5-(2-phosphooxyethyl)thiazole <=> Thiamin monophosphate. 4-Amino-5-hydroxymethyl-2-methylpyrimidine diphosphate + 4-Methyl-5-(2-phosphooxyethyl)thiazole <=> Diphosphate + Thiamin monophosphate (R03223, EC 2.5.1.3). Catalysed by thiamine-phosphate pyrophosphorylase: thiE.

C10-C20 isoprenoid biosynthesis, bacteria (module M00364, partly present)
Step 1: Dimethylallyl diphosphate + Isopentenyl diphosphate <=> Geranyl diphosphate. Dimethylallyl diphosphate + Isopentenyl diphosphate <=> Diphosphate + Geranyl diphosphate (R01658, EC 2.5.1.1). Catalysed by farnesyl diphosphate synthase: ispA (EBS_0778).
Step 2: Geranyl diphosphate + Isopentenyl diphosphate <=> trans,trans-Farnesyl diphosphate. Geranyl diphosphate + Isopentenyl diphosphate <=> Diphosphate + trans,trans-Farnesyl diphosphate (R02003, EC 2.5.1.10). Catalysed by farnesyl diphosphate synthase: ispA.
Step 3: trans,trans-Farnesyl diphosphate + Isopentenyl diphosphate <=> Geranylgeranyl diphosphate. Reaction R02061. No gene is listed for this step.

Methionine degradation (module M00035, partly present)
Step 1: L-Methionine <=> S-Adenosyl-L-methionine. Orthophosphate + Diphosphate + S-Adenosyl-L-methionine <=> ATP + L-Methionine + H2O (R00177, EC 2.5.1.6). Catalysed by S-adenosylmethionine synthetase: EBS_1887.
Step 2: S-Adenosyl-L-methionine <=> S-Adenosyl-L-homocysteine. Reaction R04858. No gene is listed for this step.
Step 3: S-Adenosyl-L-homocysteine <=> L-Homocysteine. S-Adenosyl-L-homocysteine + H2O <=> Adenosine + L-Homocysteine (R00192, EC 3.13.2.1). Catalysed by adenosylhomocysteinase: abcY (EBS_1889).
Step 4: L-Serine + L-Homocysteine <=> L-Cystathionine. Reaction R01290. No gene is listed for this step.

Glycogen degradation, glycogen => glucose-6P (module M00855, partly present)
Step 1: Starch <=> D-Glucose 1-phosphate. Starch + Orthophosphate <=> Amylose + D-Glucose 1-phosphate (R02111, EC 2.4.1.1). Catalysed by glycogen phosphorylase: glgP (EBS_2236); 4-alpha-glucanotransferase: malQ (EBS_2233).
Step 2: D-Glucose 1-phosphate <=> D-Glucose 6-phosphate (R08639, EC 5.4.2.2). Catalysed by phosphoglucomutase: EBS_1464; phosphomannomutase / phosphoglucomutase: EBS_0293.

Guanine ribonucleotide degradation, GMP => Urate (module M00959, partly present)
Step 1: GMP <=> Guanosine. GMP + H2O <=> Guanosine + Orthophosphate (R01227, EC 3.1.3.5, 3.1.3.-). Catalysed by 5'/3'-nucleotidase: surE; GMP/IMP 5'-nucleotidase: EBS_2285.
Step 2: Guanosine <=> Guanine. Guanosine + Orthophosphate <=> Guanine + alpha-D-Ribose 1-phosphate (R02147, EC 2.4.2.1). Catalysed by purine-nucleoside/S-methyl-5'-thioadenosine phosphorylase / adenosine deaminase: yfiH.
Step 3: Guanine <=> Xanthine. Reaction R01676. No gene is listed for this step.
Step 4: Xanthine <=> Urate. Reaction R02103 or R02107. No gene is listed for this step.

GDP-DDmanHep biosynthesis, sedoheptulose-7P => GDP-DDmanHep (module M01028, partly present)
Step 1: Sedoheptulose 7-phosphate <=> D-glycero-alpha-D-manno-Heptose 7-phosphate (R09769, EC 5.3.1.28). Catalysed by D-sedoheptulose 7-phosphate isomerase: EBS_0417, EBS_2207.
Step 2: D-glycero-alpha-D-manno-Heptose 7-phosphate <=> D-glycero-alpha-D-manno-Heptose 1,7-bisphosphate. Reaction R09770. No gene is listed for this step.
Step 3: D-glycero-alpha-D-manno-Heptose 1,7-bisphosphate <=> D-glycero-alpha-D-manno-Heptose 1-phosphate. D-glycero-alpha-D-manno-Heptose 1,7-bisphosphate + H2O <=> D-glycero-alpha-D-manno-Heptose 1-phosphate + Orthophosphate (R09771, EC 3.1.3.83). Catalysed by D-glycero-D-manno-heptose 1,7-bisphosphate phosphatase: gmhB (EBS_0006).
Step 4: D-glycero-alpha-D-manno-Heptose 1-phosphate <=> GDP-D-glycero-alpha-D-manno-heptose. Reaction R09772. No gene is listed for this step.

UDP-GalNAcA biosynthesis, UDP-GlcNAc => UDP-GalNAcA (module M01036, partly present)
Step 1: UDP-N-acetyl-alpha-D-glucosamine <=> UDP-N-acetyl-2-amino-2-deoxy-D-glucuronate. UDP-N-acetyl-alpha-D-glucosamine + 2 NAD+ + H2O <=> UDP-N-acetyl-2-amino-2-deoxy-D-glucuronate + 2 NADH + 2 H+ (R00421, EC 1.1.1.136). Catalysed by UDP-N-acetyl-D-glucosamine/UDP-N-acetyl-D-galactosamine dehydrogenase: wbpO (EBS_1133).
Step 2: UDP-N-acetyl-2-amino-2-deoxy-D-glucuronate <=> UDP-N-acetyl-D-galactosaminuronic acid. Reaction R08706. No gene is listed for this step.
Step 3: From the substrate of step 1: UDP-N-acetyl-alpha-D-glucosamine <=> UDP-N-acetyl-D-galactosamine. Reaction R00418. No gene is listed for this step.
Step 4: UDP-N-acetyl-D-galactosamine <=> UDP-N-acetyl-D-galactosaminuronic acid. UDP-N-acetyl-D-galactosamine + 2 NAD+ + H2O <=> UDP-N-acetyl-D-galactosaminuronic acid + 2 NADH + 2 H+ (R06894, EC 1.1.1.-). Catalysed by UDP-N-acetyl-D-glucosamine/UDP-N-acetyl-D-galactosamine dehydrogenase: wbpO.

Further reactions
- trans-Hexadec-2-enoyl-CoA <=> (S)-3-Hydroxyhexadecanoyl-CoA. (S)-3-Hydroxyhexadecanoyl-CoA <=> trans-Hexadec-2-enoyl-CoA + H2O (R04738, EC 4.2.1.17). Catalysed by 3-hydroxyacyl-CoA dehydrogenase / enoyl-CoA hydratase / 3-hydroxybutyryl-CoA epimerase: EBS_1158.
- (S)-3-Hydroxyhexadecanoyl-CoA <=> 3-Oxopalmitoyl-CoA. (S)-3-Hydroxyhexadecanoyl-CoA + NAD+ <=> 3-Oxopalmitoyl-CoA + NADH + H+ (R04737, EC 1.1.1.35). Catalysed by 3-hydroxyacyl-CoA dehydrogenase / enoyl-CoA hydratase / 3-hydroxybutyryl-CoA epimerase: EBS_1158.
- trans-Tetradec-2-enoyl-CoA <=> (S)-3-Hydroxytetradecanoyl-CoA. (S)-3-Hydroxytetradecanoyl-CoA <=> trans-Tetradec-2-enoyl-CoA + H2O (R04740, EC 4.2.1.17). Catalysed by 3-hydroxyacyl-CoA dehydrogenase / enoyl-CoA hydratase / 3-hydroxybutyryl-CoA epimerase: EBS_1158.
- (S)-3-Hydroxytetradecanoyl-CoA <=> 3-Oxotetradecanoyl-CoA. (S)-3-Hydroxytetradecanoyl-CoA + NAD+ <=> 3-Oxotetradecanoyl-CoA + NADH (R04739, EC 1.1.1.35). Catalysed by 3-hydroxyacyl-CoA dehydrogenase / enoyl-CoA hydratase / 3-hydroxybutyryl-CoA epimerase: EBS_1158.
- 2-trans-Dodecenoyl-CoA <=> (S)-3-Hydroxydodecanoyl-CoA. (S)-3-Hydroxydodecanoyl-CoA <=> 2-trans-Dodecenoyl-CoA + H2O (R04170, EC 4.2.1.17). Catalysed by 3-hydroxyacyl-CoA dehydrogenase / enoyl-CoA hydratase / 3-hydroxybutyryl-CoA epimerase: EBS_1158.
- (S)-3-Hydroxydodecanoyl-CoA <=> 3-Oxododecanoyl-CoA. (S)-3-Hydroxydodecanoyl-CoA + NAD+ <=> 3-Oxododecanoyl-CoA + NADH + H+ (R04741, EC 1.1.1.35). Catalysed by 3-hydroxyacyl-CoA dehydrogenase / enoyl-CoA hydratase / 3-hydroxybutyryl-CoA epimerase: EBS_1158.
- trans-Dec-2-enoyl-CoA <=> (S)-Hydroxydecanoyl-CoA. (S)-Hydroxydecanoyl-CoA <=> trans-Dec-2-enoyl-CoA + H2O (R04744, EC 4.2.1.17). Catalysed by 3-hydroxyacyl-CoA dehydrogenase / enoyl-CoA hydratase / 3-hydroxybutyryl-CoA epimerase: EBS_1158.
- trans-Oct-2-enoyl-CoA <=> (S)-3-Hydroxyoctanoyl-CoA. (S)-3-Hydroxyoctanoyl-CoA <=> trans-Oct-2-enoyl-CoA + H2O (R04746, EC 4.2.1.17). Catalysed by 3-hydroxyacyl-CoA dehydrogenase / enoyl-CoA hydratase / 3-hydroxybutyryl-CoA epimerase: EBS_1158.
- (S)-3-Hydroxyoctanoyl-CoA <=> 3-Oxooctanoyl-CoA. (S)-3-Hydroxyoctanoyl-CoA + NAD+ <=> 3-Oxooctanoyl-CoA + NADH + H+ (R04745, EC 1.1.1.35). Catalysed by 3-hydroxyacyl-CoA dehydrogenase / enoyl-CoA hydratase / 3-hydroxybutyryl-CoA epimerase: EBS_1158.
- trans-Hex-2-enoyl-CoA <=> (S)-Hydroxyhexanoyl-CoA. (S)-Hydroxyhexanoyl-CoA <=> trans-Hex-2-enoyl-CoA + H2O (R04749, EC 4.2.1.17). Catalysed by 3-hydroxyacyl-CoA dehydrogenase / enoyl-CoA hydratase / 3-hydroxybutyryl-CoA epimerase: EBS_1158.
- (S)-Hydroxyhexanoyl-CoA <=> 3-Oxohexanoyl-CoA. (S)-Hydroxyhexanoyl-CoA + NAD+ <=> 3-Oxohexanoyl-CoA + NADH + H+ (R04748, EC 1.1.1.35). Catalysed by 3-hydroxyacyl-CoA dehydrogenase / enoyl-CoA hydratase / 3-hydroxybutyryl-CoA epimerase: EBS_1158.
- 3-Oxohexanoyl-CoA <=> Butanoyl-CoA + Acetyl-CoA. Acetyl-CoA + Butanoyl-CoA <=> CoA + 3-Oxohexanoyl-CoA (R01177, EC 2.3.1.9). Catalysed by acetyl-CoA C-acetyltransferase: atoB (EBS_1710).
- Crotonoyl-CoA <=> (S)-3-Hydroxybutanoyl-CoA. (S)-3-Hydroxybutanoyl-CoA <=> Crotonoyl-CoA + H2O (R03026, EC 4.2.1.17). Catalysed by 3-hydroxyacyl-CoA dehydrogenase / enoyl-CoA hydratase / 3-hydroxybutyryl-CoA epimerase: EBS_1158.
- (S)-3-Hydroxybutanoyl-CoA <=> Acetoacetyl-CoA. (S)-3-Hydroxybutanoyl-CoA + NAD+ <=> Acetoacetyl-CoA + NADH + H+ (R01975, EC 1.1.1.35). Catalysed by 3-hydroxyacyl-CoA dehydrogenase / enoyl-CoA hydratase / 3-hydroxybutyryl-CoA epimerase: EBS_1158.
- Acetoacetyl-CoA <=> Acetyl-CoA. 2 Acetyl-CoA <=> CoA + Acetoacetyl-CoA (R00238, EC 2.3.1.9). Catalysed by acetyl-CoA C-acetyltransferase: atoB.
- 3-Hydroxypropionyl-CoA <=> Propenoyl-CoA. 3-Hydroxypropionyl-CoA <=> Propenoyl-CoA + H2O (R03045, EC 4.2.1.17). Catalysed by 3-hydroxyacyl-CoA dehydrogenase / enoyl-CoA hydratase / 3-hydroxybutyryl-CoA epimerase: EBS_1158.
- 2-Oxoglutarate <=> L-Glutamate. L-Glutamate + NADP+ + H2O <=> 2-Oxoglutarate + Ammonia + NADPH + H+ (R00248, EC 1.4.1.13). Catalysed by glutamate synthase (NADPH) large chain: gltB (EBS_2351); glutamate synthase (NADPH) small chain: gltD (EBS_2350).
- 5'-Methylthioadenosine <=> S-Methyl-5-thio-D-ribose 1-phosphate. 5'-Methylthioadenosine + Orthophosphate <=> Adenine + S-Methyl-5-thio-D-ribose 1-phosphate (R01402, EC 2.4.2.28). Catalysed by purine-nucleoside/S-methyl-5'-thioadenosine phosphorylase / adenosine deaminase: yfiH.
- Cobyrinate <=> Cob(II)yrinate a,c diamide. Cobyrinate + 2 L-Glutamine + 2 ATP + 2 H2O <=> Cob(II)yrinate a,c diamide + 2 L-Glutamate + 2 ADP + 2 Orthophosphate (R05815, EC 6.3.5.11). Catalysed by cobyrinic acid a,c-diamide synthase: dsrN (EBS_1772).
- Geranylgeranyl diphosphate <=> Prephytoene diphosphate. 2 Geranylgeranyl diphosphate <=> Diphosphate + Prephytoene diphosphate (R02065, EC 2.5.1.32). Catalysed by 15-cis-phytoene synthase: crtB (EBS_1316).
- Prephytoene diphosphate <=> 15-cis-Phytoene. Prephytoene diphosphate <=> Diphosphate + 15-cis-Phytoene (R04218, EC 2.5.1.32). Catalysed by 15-cis-phytoene synthase: crtB.
- trans-Anhydromevalonate 5-phosphate <=> Isopentenyl phosphate. trans-Anhydromevalonate 5-phosphate <=> Isopentenyl phosphate + CO2 (R12895, EC 4.1.1.126). Catalysed by flavin prenyltransferase: ubiX.
- Hydrogenobyrinate <=> Hydrogenobyrinate a,c diamide. Hydrogenobyrinate + 2 L-Glutamine + 2 ATP + 2 H2O <=> Hydrogenobyrinate a,c diamide + 2 Orthophosphate + 2 L-Glutamate + 2 ADP (R05224, EC 6.3.5.9). Catalysed by cobyrinic acid a,c-diamide synthase: dsrN.
- N1-(5-Phospho-alpha-D-ribosyl)-5,6-dimethylbenzimidazole <=> alpha-Ribazole. N1-(5-Phospho-alpha-D-ribosyl)-5,6-dimethylbenzimidazole + H2O <=> alpha-Ribazole + Orthophosphate (R04594, EC 3.1.3.73). Catalysed by alpha-ribazole phosphatase: EBS_2052.
- trans-Cinnamate <=> cis-3-(3-Carboxyethenyl)-3,5-cyclohexadiene-1,2-diol. trans-Cinnamate + Oxygen + NADH + H+ <=> cis-3-(3-Carboxyethenyl)-3,5-cyclohexadiene-1,2-diol + NAD+ (R06783, EC 1.14.12.19). Catalysed by 3-phenylpropionate/trans-cinnamate dioxygenase ferredoxin component: hcaC (EBS_1534).
- 5-Carboxy-2-pentenoyl-CoA <=> (3S)-3-Hydroxyadipyl-CoA. 5-Carboxy-2-pentenoyl-CoA + H2O <=> (3S)-3-Hydroxyadipyl-CoA (R06942, EC 4.2.1.17). Catalysed by 3-hydroxyacyl-CoA dehydrogenase / enoyl-CoA hydratase / 3-hydroxybutyryl-CoA epimerase: EBS_1158.
- (3S)-3-Hydroxyadipyl-CoA <=> 3-Oxoadipyl-CoA. (3S)-3-Hydroxyadipyl-CoA + NAD+ <=> 3-Oxoadipyl-CoA + NADH + H+ (R06941, EC 1.1.1.35). Catalysed by 3-hydroxyacyl-CoA dehydrogenase / enoyl-CoA hydratase / 3-hydroxybutyryl-CoA epimerase: EBS_1158.
- Coproporphyrin III <=> Fe-coproporphyrin III. Fe-coproporphyrin III + 2 H+ <=> Coproporphyrin III + Fe2+ (R11329, EC 4.99.1.9). Catalysed by protoporphyrin/coproporphyrin ferrochelatase: hemH.
- L-Leucine <=> 4-Methyl-2-oxopentanoate. L-Leucine + 2-Oxoglutarate <=> 4-Methyl-2-oxopentanoate + L-Glutamate (R01090, EC 2.6.1.42). Catalysed by branched-chain amino acid aminotransferase: EBS_1057, EBS_1955.
- Oxaloacetate <=> L-Aspartate. L-Aspartate + 2-Oxoglutarate <=> Oxaloacetate + L-Glutamate (R00355, EC 2.6.1.1). Catalysed by aspartate aminotransferase: aspB.
- Coenzyme M 7-mercaptoheptanoylthreonine-phosphate heterodisulfide <=> Coenzyme B + Coenzyme M. Coenzyme B + Coenzyme M + 2 Oxidized ferredoxin <=> Coenzyme M 7-mercaptoheptanoylthreonine-phosphate heterodisulfide + 2 Reduced ferredoxin + 2 H+ (R11931, EC 1.8.7.3). Catalysed by heterodisulfide reductase subunit B2: hdrB (EBS_2145); heterodisulfide reductase subunit C2: hdrC (EBS_2144).
- Coenzyme M 7-mercaptoheptanoylthreonine-phosphate heterodisulfide <=> Coenzyme B + Coenzyme M. Coenzyme B + Coenzyme M + 2 Coenzyme F420 + 2 Reduced ferredoxin + 2 H+ <=> Coenzyme M 7-mercaptoheptanoylthreonine-phosphate heterodisulfide + 2 Reduced coenzyme F420 + 2 Oxidized ferredoxin (R11928, EC 1.8.98.4). Catalysed by heterodisulfide reductase subunit B2: hdrB; heterodisulfide reductase subunit C2: hdrC.
- Coenzyme M 7-mercaptoheptanoylthreonine-phosphate heterodisulfide <=> Coenzyme B + Coenzyme M. Coenzyme B + Coenzyme M + 2 Reduced ferredoxin + 2 H+ <=> Coenzyme M 7-mercaptoheptanoylthreonine-phosphate heterodisulfide + 2 Oxidized ferredoxin + 2 Hydrogen (R11943, EC 1.8.98.5). Catalysed by heterodisulfide reductase subunit B2: hdrB; heterodisulfide reductase subunit C2: hdrC.
- Coenzyme M 7-mercaptoheptanoylthreonine-phosphate heterodisulfide <=> Coenzyme B + Coenzyme M. Coenzyme B + Coenzyme M + 2 Reduced ferredoxin + 2 CO2 + 2 H+ <=> Coenzyme M 7-mercaptoheptanoylthreonine-phosphate heterodisulfide + 2 Oxidized ferredoxin + 2 Formate (R11944, EC 1.8.98.6). Catalysed by heterodisulfide reductase subunit B2: hdrB; heterodisulfide reductase subunit C2: hdrC.
- N-Acetyl-L-citrulline <=> L-Citrulline. N-Acetyl-L-citrulline + H2O <=> Acetate + L-Citrulline (R09107, EC 3.5.1.16). Catalysed by acetylornithine deacetylase: argE.
